No description (dengxiao01/model_contorl): genome-scale metabolic model of Candidatus Koribacter versatilis Ellin345
File rhea_KORVE.COBRA-sbml3.xml in the GitHub repository dengxiao01/model_contorl.
Description: No description
Organism: Koribacter versatilis (strain Ellin345) (Strain: Ellin345)
Lineage: Bacteria, Acidobacteria, Acidobacteriales, Acidobacteriaceae, Candidatus Koribacter

The model has 133 reactions, 273 metabolites and 124 genes. Metabolites by compartment: generic compartment 1 273.
The model file names no subsystems; reactions are grouped by the subsystem or pathway that their identifiers have in BiGG, VMH, KEGG or MetaCyc, so a group may be only a fragment of its pathway.

Subsystems (reactions, genes):
- Reactions with no subsystem: 53, 55
- Cofactor and Prosthetic Group Biosynthesis: 11, 11
- Arginine and proline metabolism: 7, 7
- Cell Envelope Biosynthesis: 6, 5
- Nucleotide Salvage Pathway: 6, 6
- Histidine metabolism: 4, 4
- Tyrosine, Tryptophan, and Phenylalanine Metabolism: 4, 4
- Purine and Pyrimidine Biosynthesis: 4, 4
- Peptidoglycan biosynthesis: 3, 3
- Lipopolysaccharide biosynthesis: 3, 2
- Alternate Carbon Metabolism: 2, 2
- Tryptophan metabolism: 2, 1
- Valine, leucine, and isoleucine metabolism: 2, 2
- Folate Metabolism: 2, 1
- Glycolysis / Gluconeogenesis: 2, 2
- Glutamate metabolism: 1, 2
- Glycolysis/Gluconeogenesis/Entner-Doudoroff pathway: 1, 1
- Phenylalanine, tyrosine and tryptophan biosynthesis: 1, 1
- Tetrahydrobiopterin: 1, 1
- Amino acid metabolism: Lysine biosynthesis: 1, 1
- Thiamine metabolism: 1, 1
- thiamine diphosphate biosynthesis I (E. coli): 1, 1
- CDP-diacylglycerol biosynthesis III: 1, 1
- Starch and sucrose metabolism: 1, 1
- Glycine, serine and threonine metabolism: 1, 1
- D-Glutamine and D-glutamate metabolism: 1, 1
- Pentose and glucuronate interconversions: 1, 1
- pyridoxal 5'-phosphate biosynthesis II: 1, 1
- Lipopolysaccharide Biosynthesis / Recycling: 1, 1
- Biomass and maintenance functions: 1, 1
- Pantothenate and CoA biosynthesis: 1, 1
- Glycine and Serine Metabolism: 1, 1
- Biosynthesis of steroids: 1, 1
- TCA cycle;CO2 fixation: 1, 1
- ROS Detoxification: 1, 1
- Nucleotides: 1, 1
- Glycerophospholipid metabolism: 1, 1